82541.19 (emmamglass/ProbioticsAndWomensHealth): Taurine and hypotaurine metabolism
Organism: Cupriavidus gilardii
6 reactions and 14 genes.
The model file names no subsystems; reactions are grouped by the subsystem or pathway that their identifiers have in BiGG, VMH, KEGG or MetaCyc, so a group may be only a fragment of its pathway.
Gene identifiers with a prefix, such as cgd:CR3_3722, appear to be sequence matches in KEGG and can belong to other species.

- Taurine + O2 + 2-Oxoglutarate => Aminoacetaldehyde + Sulfite + CO2 + Succinate in the cytosol. Taurine, 2-oxoglutarate:O2 oxidoreductase (sulfite-forming) (EC 1.14.11.17), encoded by cgd:CR3_3722 or acd:AOLE_09570.
- (5-L-Glutamyl)-peptide + Taurine <=> 5-Glutamyl-taurine + Peptide in the cytosol. (5-L-Glutamyl)-Peptide:Taurine 5-Glutamyltransferase (EC 2.3.2.2), encoded by reh:H16_A0784 or cgd:CR3_4037 or cgd:CR3_0605 or cgd:CR3_2078 or amd:AMED_0106 or cgd:CR3_4007 or cgd:CR3_3143 or cti:RALTA_A1059.
- Phosphate + Acetyl-CoA <=> CoA + Acetylphosphate in the cytosol. Acetyl-Coa:Phosphate Acetyltransferase (EC 2.3.1.8), encoded by cgd:CR3_4155.
- ATP + Acetate <=> ADP + Acetylphosphate in the cytosol. Acetate Kinase (Ec:2.7.2.1) (EC 2.7.2.15), encoded by achr:C2U31_11105.
- H2O + 2 Cytochrome c3+ + Taurine <=> NH3 + 2 H+ + 2 Cytochrome c2+ + Sulfoacetaldehyde in the cytosol. Taurine:ferricytochrome-c oxidoreductase (deaminating) (EC 1.4.2.-), encoded by bxe:Bxe_B0684.
- Sulfoacetaldehyde + Phosphate => Sulfite + Acetylphosphate in the cytosol. Acetyl-Phosphate:Sulfite S-Acetyltransferase (Acyl-Phosphate (EC 2.3.3.15), encoded by cgd:CR3_4159.